Lysine degradation in Helicobacter felis (strain ATCC 49179 / NCTC 12436 / CS1)
Subsystem of Path2Models BMID000000141583, a genome-scale metabolic model of Helicobacter felis (strain ATCC 49179 / NCTC 12436 / CS1). It holds 4 reactions and 3 genes.
The model assigns no subsystems; reactions are grouped by the KEGG pathway of their KEGG reaction, so a group may be only a fragment of its pathway. Arrows are two-way because the pipeline did not curate directions.

reaction | equation | compartment | EC | gene rule | PMID
MNXR341_i: Acetyl-CoA:acetyl-CoA C-acetyltransferase | CoA + acetoacetyl-CoA(4-) <-> 2 acetyl-CoA(4-) | intracellular | 2.3.1.16, 2.3.1.9 | HFELIS_RS02905 | -
MNXR4761_i: N6-(L-1,3-Dicarboxypropyl)-L-lysine:NAD+ oxidoreductase (L-lysine-forming) | H2O + L-saccharopine + NAD(+) <-> H(+) + NADH(2-) + 2-oxoglutarate + L-lysinium(1+) | intracellular | 1.5.1.7 | HFELIS_RS05530 | -
MNXR4762_i: N6-(L-1,3-Dicarboxypropyl)-L-lysine:NADP+ oxidoreductase (L-lysine-forming) | H2O + L-saccharopine + NADP(+) <-> H(+) + 2-oxoglutarate + NADPH + L-lysinium(1+) | intracellular | 1.5.1.7, 1.5.1.8 | HFELIS_RS05530 | -
MNXR32776_i: N6-(L-1,3-Dicarboxypropyl)-L-lysine:NAD+ oxidoreductase | H2O + L-saccharopine + NAD(+) <-> H(+) + NADH(2-) + allysine zwitterion + L-glutamate | intracellular | 1.5.1.9 | MetaCyc_GHMC_1110_MONOMER | -

Genes: HFELIS_RS02905, HFELIS_RS05530, MetaCyc_GHMC_1110_MONOMER